Membrane Lipid Metabolism in Prevotella albensis DSM 11370 JCM 12258
Subsystem of EMBL GEMs Prevotella albensis DSM 11370 JCM 12258, a genome-scale metabolic model of Prevotella albensis DSM 11370 JCM 12258. It holds 29 reactions and 10 genes.
The model file names no subsystems; reactions are grouped by the subsystem or pathway that their identifiers have in BiGG, VMH, KEGG or MetaCyc, so a group may be only a fragment of its pathway.

reaction | equation | compartment | EC | gene rule | PMID
Acetyl-CoA acyltransferase (hexadecanoyl-CoA), (r) | 3-Oxooctadecanoyl-CoA + CoA ⇌ Acetyl-CoA + Palmitoyl-CoA (n-C16:0CoA) | cytosol | - | - | -
Acetyl-CoA C-acyltransferase (butanoyl-CoA) (r) | Acetyl-CoA + Butanoyl-CoA ⇌ 3-Oxohexanoyl-CoA + CoA | cytosol | 2.3.1.9 | - | -
Acetyl-CoA C-acyltransferase (hexanoyl-CoA) (r) | Acetyl-CoA + Hexanoyl-CoA (n-C6:0CoA) ⇌ 3-Oxooctanoyl-CoA + CoA | cytosol | 2.3.1.9 | - | -
3-hydroxyacyl-CoA dehydrogenase (3-oxooctanoyl-CoA) | 3-Oxooctanoyl-CoA + H+ + NADH ⇌ (S)-3-Hydroxyoctanoyl-CoA + NAD+ | cytosol | 1.1.1.35 | - | -
3-hydroxyacyl-CoA dehydratase (3-hydroxyoctanoyl-CoA) | (S)-3-Hydroxyoctanoyl-CoA ⇌ H2O + Trans-Oct-2-enoyl-CoA | cytosol | 4.2.1.74 | - | -
Acyl-CoA dehydrogenase (octanoyl-CoA) | FAD + Octanoyl-CoA (n-C8:0CoA) ⇌ FADH2 + Trans-Oct-2-enoyl-CoA | cytosol | 1.3.99.3 | WP_024989040.1 | -
Acetyl-CoA C-acyltransferase (tetradecanoyl-CoA) (r) | Acetyl-CoA + Tetradecanoyl-CoA (n-C14:0CoA) ⇌ 3-Oxohexadecanoyl-CoA + CoA | cytosol | 2.3.1.9 | - | -
3-hydroxyacyl-CoA dehydrogenase (3-oxohexadecanoyl-CoA) | 3-Oxohexadecanoyl-CoA + H+ + NADH ⇌ (S)-3-Hydroxyhexadecanoyl-CoA + NAD+ | cytosol | 1.1.1.35 | - | -
3-hydroxyacyl-CoA dehydratase (3-hydroxyhexadecanoyl-CoA) | (S)-3-Hydroxyhexadecanoyl-CoA ⇌ H2O + Trans-Hexadec-2-enoyl-CoA | cytosol | 4.2.1.74 | - | -
Acyl-CoA dehydrogenase (hexadecanoyl-CoA) | FAD + Palmitoyl-CoA (n-C16:0CoA) ⇌ FADH2 + Trans-Hexadec-2-enoyl-CoA | cytosol | 1.3.99.3 | WP_024989040.1 | -
Acetyl-CoA carboxylase | Acetyl-CoA + ATP + Bicarbonate → ADP + H+ + Malonyl-CoA + Phosphate | cytosol | 6.4.1.2 | - | -
Malonyl-CoA-ACP transacylase | Acyl carrier protein + Malonyl-CoA ⇌ CoA + Malonyl-[acyl-carrier protein] | cytosol | 2.3.1.86 | WP_024989898.1 or (WP_024989898.1 and WP_024990134.1) | -
Beta-ketoacyl-ACP synthase | Acetyl-ACP + H+ + Malonyl-[acyl-carrier protein] → Acyl carrier protein + Acetoacetyl-ACP + CO2 | cytosol | 2.3.1.86 | WP_024990133.1 or WP_024990357.1 or WP_027452191.1 or WP_027452193.1 or WP_027452194.1 | -
Acetyl-CoA ACP transacylase | Acyl carrier protein + Acetyl-CoA ⇌ Acetyl-ACP + CoA | cytosol | 2.3.1.86 | WP_024990133.1 or WP_024990357.1 or WP_027452191.1 or WP_027452194.1 or (WP_024990134.1 and WP_024990357.1) | -
Beta-ketoacyl-ACP synthase (2) | Acetyl-CoA + H+ + Malonyl-[acyl-carrier protein] → Acetoacetyl-ACP + CO2 + CoA | cytosol | 2.3.1.180 | WP_024990133.1 or WP_024990357.1 or WP_027452191.1 | -
3-hydroxy-myristoyl-ACP synthesis | Dodecanoyl-ACP (n-C12:0ACP) + 2 H+ + Malonyl-[acyl-carrier protein] + NADPH → (R)-3-Hydroxytetradecanoyl-[acyl-carrier protein] + Acyl carrier protein + CO2 + NADP+ | cytosol | - | (WP_024990133.1 and WP_024990601.1) or (WP_024990601.1 and WP_027452194.1) | -
Malonyl-ACP decarboxylase | H+ + Malonyl-[acyl-carrier protein] → Acetyl-ACP + CO2 | cytosol | 4.1.1.87 | WP_024990133.1 or WP_024990357.1 or WP_027452191.1 or WP_027452194.1 | -
Acyl-CoA dehydrogenase (butanoyl-CoA) | Butanoyl-CoA + FAD ⇌ Crotonoyl-CoA + FADH2 | cytosol | 1.3.99.3 | WP_024989040.1 | -
3-hydroxyacyl-CoA dehydratase (3-hydroxybutanoyl-CoA) | (S)-3-Hydroxybutanoyl-CoA ⇌ Crotonoyl-CoA + H2O | cytosol | 4.2.1.55 | - | -
Acyl-CoA dehydrogenase (hexanoyl-CoA) | FAD + Hexanoyl-CoA (n-C6:0CoA) ⇌ FADH2 + Trans-Hex-2-enoyl-CoA | cytosol | 1.3.99.3 | WP_024989040.1 | -
Acyl-CoA dehydrogenase (decanoyl-CoA) | Decanoyl-CoA (n-C10:0CoA) + FAD ⇌ Trans-Dec-2-enoyl-CoA + FADH2 | cytosol | 1.3.99.3 | WP_024989040.1 | -
Acyl-CoA dehydrogenase (tetradecanoyl-CoA) | FAD + Tetradecanoyl-CoA (n-C14:0CoA) ⇌ FADH2 + Trans-Tetradec-2-enoyl-CoA | cytosol | 1.3.99.3 | WP_024989040.1 | -
3-cis-2-trans-enoyl-CoA isomerase | Tetradecenoyl-CoA (n-C14:1CoA) ⇌ Trans-Tetradec-2-enoyl-CoA | cytosol | 5.3.3.8 | - | -
Acyl-CoA dehydrogenase (octadecanoyl-CoA) | FAD + Stearoyl-CoA (n-C18:0CoA) ⇌ FADH2 + Trans-Octadec-2-enoyl-CoA | cytosol | - | WP_024989040.1 | -
3-hydroxyacyl-CoA dehydratase (3-hydroxyoctadecanoyl-CoA) | (S)-3-Hydroxyoctadecanoyl-CoA ⇌ H2O + Trans-Octadec-2-enoyl-CoA | cytosol | 4.2.1.134 | - | -
3-hydroxyacyl-CoA dehydrogenase (acetoacetyl-CoA) | Acetoacetyl-CoA + H+ + NADH ⇌ (S)-3-Hydroxybutanoyl-CoA + NAD+ | cytosol | 1.1.1.35 | - | -
3-hydroxyacyl-CoA dehydrogenase (3-oxooctadecanoyl-CoA), peroxisomal | 3-Oxooctadecanoyl-CoA + H+ + NADH ⇌ (S)-3-Hydroxyoctadecanoyl-CoA + NAD+ | cytosol | 1.1.1.35 | - | -
CDP-Diacylglycerol pyrophostatase (Ecoli) | H2O + 0.02 CDPdiacylglycerol (E coli) → CMP + 2 H+ + 0.02 Phosphatidate (E.coli) | cytosol | - | - | -
CDP-Diacylglycerol synthetase (Ecoli) | CTP + H+ + 0.02 Phosphatidate (E.coli) ⇌ Diphosphate + 0.02 CDPdiacylglycerol (E coli) | cytosol | - | WP_027452290.1 | -